# Fructose and mannose metabolism - Bacillus sp. BH072
KEGG pathway bacb00051
Organism: Bacillus sp. BH072 (Prokaryotes > Bacteria > Bacilli > Bacillus)
The steps and any description are KEGG's general ones. This genome's genes are matched to them by orthology.
Class: Metabolism > Carbohydrate metabolism

Reactions:
- D-Fructose 6-phosphate <=> D-Mannose 6-phosphate. D-Mannose 6-phosphate <=> D-Fructose 6-phosphate (R00772, EC 5.3.1.8). Catalysed by mannose-6-phosphate isomerase: OY17_00135, OY17_01620, OY17_15380.
- D-Fructose => D-Fructose 6-phosphate. ATP + D-Fructose <=> ADP + D-Fructose 6-phosphate (R00760, EC 2.7.1.4). Catalysed by fructokinase: OY17_01615, OY17_05890.
- D-Fructose 6-phosphate => D-Fructose 1,6-bisphosphate. ATP + D-Fructose 6-phosphate <=> ADP + D-Fructose 1,6-bisphosphate (R00756, EC 2.7.1.11). Catalysed by 6-phosphofructokinase 1: OY17_16435.
- D-Fructose 1,6-bisphosphate => D-Fructose 6-phosphate. D-Fructose 1,6-bisphosphate + H2O <=> D-Fructose 6-phosphate + Orthophosphate (R00762, EC 3.1.3.11). Catalysed by fructose-1,6-bisphosphatase II: glpX (OY17_00800); fructose-1,6-bisphosphatase III: OY17_02175.
- D-Fructose 1,6-bisphosphate <=> D-Glyceraldehyde 3-phosphate. D-Fructose 1,6-bisphosphate <=> Glycerone phosphate + D-Glyceraldehyde 3-phosphate (R01068, EC 4.1.2.13). Catalysed by fructose-bisphosphate aldolase, class II: OY17_00815.
- D-Glyceraldehyde 3-phosphate <=> Glycerone phosphate (R01015, EC 5.3.1.1). Catalysed by triosephosphate isomerase (TIM): tpiA (OY17_18905).
- D-Fructose 1-phosphate <=> Glycerone phosphate + D-Glyceraldehyde (R02568, EC 4.1.2.13). Catalysed by fructose-bisphosphate aldolase, class II: OY17_00815.
- D-Fructose 1-phosphate => D-Fructose 1,6-bisphosphate. ATP + D-Fructose 1-phosphate <=> ADP + D-Fructose 1,6-bisphosphate (R13203, EC 2.7.1.56). Catalysed by 1-phosphofructokinase: OY17_10160.
- D-Fructose => D-Fructose 1-phosphate. Protein N(pi)-phospho-L-histidine + D-Fructose <=> Protein histidine + D-Fructose 1-phosphate (R03232, EC 2.7.1.202). Catalysed by fructose PTS system EIIBC or EIIC component: OY17_10165.
- D-Mannose => D-Mannose 6-phosphate. Protein N(pi)-phospho-L-histidine + D-Mannose <=> Protein histidine + D-Mannose 6-phosphate (R02630, EC 2.7.1.191). Catalysed by mannose PTS system EIIBCA component: OY17_15385.
- 1,4-beta-D-Mannan => D-Mannose. 1,4-beta-D-Mannan + (n-1) H2O <=> n D-Mannose (R01332, EC 3.2.1.78). Catalysed by mannan endo-1,4-beta-mannosidase: OY17_01625.
- D-Sorbitol <=> D-Fructose. D-Sorbitol + NAD+ <=> D-Fructose + NADH + H+ (R00875, EC 1.1.1.14). Catalysed by L-iditol 2-dehydrogenase: OY17_05880.
- alpha-D-Glucose <=> D-Fructose (R00878, EC 5.3.1.5). Catalysed by xylose isomerase: OY17_11790.
- D-Allose 6-phosphate <=> D-Allulose 6-phosphate (R09030, EC 5.3.1.6). Catalysed by ribose 5-phosphate isomerase B: OY17_00715.
- D-Mannitol 1-phosphate <=> D-Fructose 6-phosphate. D-Mannitol 1-phosphate + NAD+ <=> D-Fructose 6-phosphate + NADH + H+ (R00758, EC 1.1.1.17). Catalysed by mannitol-1-phosphate 5-dehydrogenase: OY17_04775.
- Mannitol => D-Mannitol 1-phosphate. Protein N(pi)-phospho-L-histidine + Mannitol <=> Protein histidine + D-Mannitol 1-phosphate (R02704, EC 2.7.1.197). Catalysed by mannitol PTS system EIIA component: OY17_04770; mannitol PTS system EIICBA or EIICB component: OY17_04765.
